A KEGG organism pathway
Organism: Rahnella aquatilis HX2 (Prokaryotes > Bacteria > Enterobacteria > Rahnella) (part 9 of 10)
The steps and any description are KEGG's general ones. This genome's genes are matched to them by orthology.

Further reactions:
  (S)-Ureidoglycine <=> (S)-Ureidoglycolate. (S)-Ureidoglycine + H2O <=> (S)-Ureidoglycolate + Ammonia (R05554, EC 3.5.3.26). Catalysed by (S)-ureidoglycine aminohydrolase: Q7S_01490.
  (S)-Ureidoglycolate <=> Urea. (S)-Ureidoglycolate <=> Glyoxylate + Urea (R00776, EC 4.3.2.3). Catalysed by ureidoglycolate lyase: Q7S_01445.
  Urea <=> Urea-1-carboxylate. ATP + Urea + HCO3- <=> ADP + Orthophosphate + Urea-1-carboxylate (R00774, EC 6.3.4.6). Catalysed by urea/guanidine carboxylase: Q7S_00365.
  Urea-1-carboxylate <=> CO2. Urea-1-carboxylate + H2O <=> 2 CO2 + 2 Ammonia (R00005, EC 3.5.1.54). Catalysed by allophanate hydrolase: Q7S_00370.
  HCO3- <=> CO2. HCO3- + H+ <=> CO2 + H2O (R10092, EC 4.2.1.1). Catalysed by carbonic anhydrase: Q7S_00765, Q7S_18490; carbonic anhydrase: Q7S_20450.
  (S)-Ureidoglycolate <=> Oxalureate. (S)-Ureidoglycolate + NAD+ <=> Oxalureate + NADH + H+ (R02935, EC 1.1.1.350). Catalysed by ureidoglycolate dehydrogenase (NAD+): Q7S_01500.
  (S)-Ureidoglycolate <=> Oxalureate. (S)-Ureidoglycolate + NADP+ <=> Oxalureate + NADPH + H+ (R02936, EC 1.1.1.154). Catalysed by ureidoglycolate dehydrogenase (NAD+): Q7S_01500.
  (S)-Ureidoglycine <=> Glycine. (S)-Ureidoglycine + Glyoxylate <=> Glycine + Oxalureate (R10908, EC 2.6.1.112). Catalysed by (S)-ureidoglycine---glyoxylate transaminase: Q7S_04435.
  Starch <=> Dextrin. Starch <=> Dextrin + Maltose (R02112, EC 3.2.1.1). Catalysed by alpha-amylase: malS (Q7S_16700), Q7S_22976.
  Maltodextrin <=> Maltose. Maltodextrin + H2O <=> Maltose (R11262, EC 3.2.1.1). Catalysed by alpha-amylase: malS, Q7S_22976.
  Maltose <=> D-Glucose. Maltose + H2O <=> 2 D-Glucose (R00028, EC 3.2.1.20). Catalysed by alpha-glucosidase: Q7S_05040, Q7S_13345.
  Maltose <=> D-Glucose. Amylose + n D-Glucose <=> n Maltose (R05196, EC 2.4.1.25). Catalysed by 4-alpha-glucanotransferase: malQ.
  Tetrahydrobiopterin <=> 7,8-Dihydrobiopterin. Tetrahydrobiopterin + NADP+ <=> 7,8-Dihydrobiopterin + NADPH + H+ (R11765, EC 1.5.1.3). Catalysed by dihydrofolate reductase: folA.
  O-Acetyl-L-serine <=> S-Sulfo-L-cysteine. O-Acetyl-L-serine + Thiosulfate <=> S-Sulfo-L-cysteine + Acetate (R03132, EC 2.5.1.144). Catalysed by S-sulfo-L-cysteine synthase (O-acetyl-L-serine-dependent): cysM (Q7S_05280).
  Naringenin 7-O-beta-D-glucoside <=> Naringin. Naringin + H2O <=> Naringenin 7-O-beta-D-glucoside + beta-L-Rhamnose (R13064, EC 3.2.1.40). Catalysed by alpha-L-rhamnosidase: Q7S_10540.
  Naringenin <=> Naringenin 7-O-beta-D-glucoside. Naringenin 7-O-beta-D-glucoside + H2O <=> Naringenin + beta-D-Glucose (R13081, EC 3.2.1.21). Catalysed by beta-glucosidase: Q7S_02645, Q7S_09990.
  L-2,4-Diaminobutanoate <=> 1,3-Diaminopropane. L-2,4-Diaminobutanoate <=> 1,3-Diaminopropane + CO2 (R07650, EC 4.1.1.86). Catalysed by L-2,4-diaminobutyrate decarboxylase: Q7S_10135, Q7S_24906.
  (S)-4-Hydroxymandelonitrile <=> Dhurrin. Dhurrin + H2O <=> (S)-4-Hydroxymandelonitrile + beta-D-Glucose (R10035, EC 3.2.1.21). Catalysed by beta-glucosidase: Q7S_02645, Q7S_09990.
  Reduced FMN <=> FMN. Reduced FMN + NADP+ <=> FMN + NADPH + H+ (R05706, EC 1.5.1.38). Catalysed by FMN reductase: Q7S_07430.
  Reduced FMN <=> Prenylated FMNH2. Dimethylallyl phosphate + Reduced FMN <=> Prenylated FMNH2 + Orthophosphate (R11225, EC 2.5.1.129). Catalysed by flavin prenyltransferase: Q7S_05925.
  L-Ribulose 5-phosphate <=> L-Ribulose. ATP + L-Ribulose <=> ADP + L-Ribulose 5-phosphate (R02439, EC 2.7.1.16). Catalysed by L-ribulokinase: Q7S_10830.
  S-(Hydroxymethyl)glutathione <=> S-Formylglutathione. S-(Hydroxymethyl)glutathione + NAD+ <=> S-Formylglutathione + NADH + H+ (R06983, EC 1.1.1.284). Catalysed by S-(hydroxymethyl)glutathione dehydrogenase / alcohol dehydrogenase: Q7S_06810.
  S-Formylglutathione <=> Formate. S-Formylglutathione + H2O <=> Formate + Glutathione (R00527, EC 3.1.2.12). Catalysed by S-formylglutathione hydrolase: Q7S_06805.
  Molybdoenzyme molybdenum cofactor <=> Guanylyl molybdenum cofactor. Molybdoenzyme molybdenum cofactor + GTP <=> Guanylyl molybdenum cofactor + Diphosphate (R11581, EC 2.7.7.77). Catalysed by molybdenum cofactor guanylyltransferase: Q7S_22320.
  Ureidoacrylate <=> Aminoacrylate. Ureidoacrylate + H2O <=> Aminoacrylate + Carbamate (R09980, EC 3.5.1.110). Catalysed by ureidoacrylate peracid hydrolase: Q7S_15220.
  Dopamine <=> 3-Methoxytyramine. S-Adenosyl-L-methionine + Dopamine <=> S-Adenosyl-L-homocysteine + 3-Methoxytyramine (R04301, EC 2.1.1.6). Catalysed by catechol O-methyltransferase: Q7S_09985.
  Homovanillate <=> 3,4-Dihydroxyphenylacetate. S-Adenosyl-L-methionine + 3,4-Dihydroxyphenylacetate <=> S-Adenosyl-L-homocysteine + Homovanillate (R03304, EC 2.1.1.6). Catalysed by catechol O-methyltransferase: Q7S_09985.
  5-Oxoproline <=> L-Glutamate. ATP + 5-Oxoproline + 2 H2O <=> ADP + Orthophosphate + L-Glutamate (R00251, EC 3.5.2.9). Catalysed by 5-oxoprolinase (ATP-hydrolysing) subunit A: Q7S_13515, Q7S_15930; 5-oxoprolinase (ATP-hydrolysing) subunit B: Q7S_15940; 5-oxoprolinase (ATP-hydrolysing) subunit C: Q7S_13495, Q7S_15935.
  Propanoate <=> Propanoyl-CoA. ATP + Propanoate + CoA <=> AMP + Diphosphate + Propanoyl-CoA (R00925, EC 6.2.1.1). Catalysed by acetyl-CoA synthetase: Q7S_01925.
  Propanoate <=> Propanoyl phosphate. ATP + Propanoate <=> ADP + Propanoyl phosphate (R01353, EC 2.7.2.1). Catalysed by acetate kinase: Q7S_06010.
  D-Tagatose 6-phosphate <=> D-Tagatose 1,6-bisphosphate. D-Tagatose 6-phosphate + ATP <=> D-Tagatose 1,6-bisphosphate + ADP (R03236, EC 2.7.1.11). Catalysed by 6-phosphofructokinase 1: Q7S_21970; 6-phosphofructokinase 2: Q7S_03610.
  D-Tagatose 1,6-bisphosphate <=> D-Glyceraldehyde 3-phosphate. D-Tagatose 1,6-bisphosphate <=> Glycerone phosphate + D-Glyceraldehyde 3-phosphate (R01069, EC 4.1.2.40). Catalysed by tagatose 1,6-diphosphate aldolase: Q7S_00805; tagatose 1,6-diphosphate aldolase GatY/KbaY: gatY (Q7S_17455); D-tagatose-1,6-bisphosphate aldolase subunit GatZ/KbaZ: Q7S_17430.
  D-Tagatose 6-phosphate <=> D-Tagatose 1,6-bisphosphate. CTP + D-Tagatose 6-phosphate <=> CDP + D-Tagatose 1,6-bisphosphate (R03237, EC 2.7.1.11). Catalysed by 6-phosphofructokinase 1: Q7S_21970; 6-phosphofructokinase 2: Q7S_03610.
  D-Tagatose 6-phosphate <=> D-Tagatose 1,6-bisphosphate. UTP + D-Tagatose 6-phosphate <=> UDP + D-Tagatose 1,6-bisphosphate (R03238, EC 2.7.1.11). Catalysed by 6-phosphofructokinase 1: Q7S_21970; 6-phosphofructokinase 2: Q7S_03610.
  D-Tagatose 6-phosphate <=> D-Tagatose 1,6-bisphosphate. ITP + D-Tagatose 6-phosphate <=> IDP + D-Tagatose 1,6-bisphosphate (R03239, EC 2.7.1.11). Catalysed by 6-phosphofructokinase 1: Q7S_21970; 6-phosphofructokinase 2: Q7S_03610.
  myo-Inositol 4-phosphate <=> myo-Inositol. myo-Inositol 4-phosphate + H2O <=> myo-Inositol + Orthophosphate (R01186, EC 3.1.3.25). Catalysed by myo-inositol-1(or 4)-monophosphatase: Q7S_04935, Q7S_20540.
  Glycerone <=> Glycerol. Glycerol + NAD+ <=> Glycerone + NADH + H+ (R01034, EC 1.1.1.6). Catalysed by glycerol dehydrogenase: gldA (Q7S_09860).
  Agmatine <=> N-Carbamoylputrescine. Agmatine + H2O <=> N-Carbamoylputrescine + Ammonia (R01416, EC 3.5.3.12). Catalysed by agmatine deiminase: Q7S_04360.
  N-Carbamoylputrescine <=> Putrescine. N-Carbamoylputrescine + H2O <=> Putrescine + CO2 + Ammonia (R01152, EC 3.5.1.53). Catalysed by N-carbamoylputrescine amidase: Q7S_04355.
  Putrescine <=> N-Acetylputrescine. Acetyl-CoA + Putrescine <=> CoA + N-Acetylputrescine (R01154, EC 2.3.1.57). Catalysed by diamine N-acetyltransferase: Q7S_16520.
  Putrescine <=> 4-Aminobutyraldehyde. Putrescine + 2-Oxoglutarate <=> 4-Aminobutyraldehyde + L-Glutamate (R01155, EC 2.6.1.82). Catalysed by putrescine aminotransferase: Q7S_09650.
  L-Adrenaline <=> L-Metanephrine. S-Adenosyl-L-methionine + L-Adrenaline <=> S-Adenosyl-L-homocysteine + L-Metanephrine (R02920, EC 2.1.1.6). Catalysed by catechol O-methyltransferase: Q7S_09985.
  3,4-Dihydroxymandelaldehyde <=> 3,4-Dihydroxyphenylethyleneglycol. 3,4-Dihydroxyphenylethyleneglycol + NAD+ <=> 3,4-Dihydroxymandelaldehyde + NADH + H+ (R04880, EC 1.1.1.1). Catalysed by S-(hydroxymethyl)glutathione dehydrogenase / alcohol dehydrogenase: Q7S_06810; acetaldehyde dehydrogenase / alcohol dehydrogenase: Q7S_13160; alcohol dehydrogenase, propanol-preferring: Q7S_14445; alcohol dehydrogenase: Q7S_19575, Q7S_25071.
  3,4-Dihydroxyphenylethyleneglycol <=> 3-Methoxy-4-hydroxyphenylethyleneglycol. S-Adenosyl-L-methionine + 3,4-Dihydroxyphenylethyleneglycol <=> S-Adenosyl-L-homocysteine + 3-Methoxy-4-hydroxyphenylethyleneglycol (R04881, EC 2.1.1.6). Catalysed by catechol O-methyltransferase: Q7S_09985.
  3,4-Dihydroxymandelate <=> 3-Methoxy-4-hydroxymandelate. S-Adenosyl-L-methionine + 3,4-Dihydroxymandelate <=> S-Adenosyl-L-homocysteine + 3-Methoxy-4-hydroxymandelate (R04887, EC 2.1.1.6). Catalysed by catechol O-methyltransferase: Q7S_09985.
  L-Noradrenaline <=> L-Normetanephrine. S-Adenosyl-L-methionine + L-Noradrenaline <=> S-Adenosyl-L-homocysteine + L-Normetanephrine (R02534, EC 2.1.1.6). Catalysed by catechol O-methyltransferase: Q7S_09985.
  Creatinine <=> Creatine. Creatinine + H2O <=> Creatine (R01884, EC 3.5.2.10). Catalysed by creatinine amidohydrolase: Q7S_09265.
  Creatinine <=> N-Methylhydantoin. Creatinine + H2O <=> N-Methylhydantoin + Ammonia (R02922, EC 3.5.4.21). Catalysed by cytosine/creatinine deaminase: Q7S_01380, Q7S_09275.
  L-Glutamate 5-semialdehyde <=> L-Glutamate. L-Glutamate 5-semialdehyde + NAD+ + H2O <=> L-Glutamate + NADH + H+ (R00245, EC 1.2.1.88). Catalysed by RHH-type transcriptional regulator, proline utilization regulon repressor / proline dehydrogenase / delta 1-pyrroline-5-carboxylate dehydrogenase: putA.
  3'-Phosphoadenylyl sulfate <=> Adenylyl sulfate. 3'-Phosphoadenylyl sulfate + H2O <=> Adenylyl sulfate + Orthophosphate (R00508, EC 3.1.3.7). Catalysed by 3'(2'), 5'-bisphosphate nucleotidase: Q7S_02235.
  Parapyruvate <=> Pyruvate. Parapyruvate <=> 2 Pyruvate (R00008, EC 4.1.3.17). Catalysed by 4-hydroxy-4-methyl-2-oxoglutarate aldolase: Q7S_13290.
  Galactitol <=> Galactitol 1-phosphate. Galactitol + Protein N(pi)-phospho-L-histidine <=> Galactitol 1-phosphate + Protein histidine (R05570, EC 2.7.1.200). Catalysed by galactitol PTS system EIIA component: Q7S_17435; galactitol PTS system EIIB component: Q7S_17440; galactitol PTS system EIIC component: Q7S_17445.
  Galactitol 1-phosphate <=> D-Tagatose 6-phosphate. Galactitol 1-phosphate + NAD+ <=> D-Tagatose 6-phosphate + NADH + H+ (R05571, EC 1.1.1.251). Catalysed by galactitol-1-phosphate 5-dehydrogenase: Q7S_17450.
  D-Galactose <=> D-Tagatose (R13545, EC 5.3.1.4). Catalysed by L-arabinose isomerase: Q7S_10825.
  Lactose <=> alpha-D-Glucose + D-Galactose. Lactose + H2O <=> alpha-D-Glucose + D-Galactose (R01678, EC 3.2.1.23). Catalysed by beta-galactosidase: lacZ (Q7S_17720); evolved beta-galactosidase subunit alpha: ebgA (Q7S_00690); evolved beta-galactosidase subunit beta: ebgC (Q7S_00685).
  Raffinose <=> Sucrose. Raffinose + H2O <=> D-Galactose + Sucrose (R01103, EC 3.2.1.22). Catalysed by alpha-galactosidase: Q7S_00090.
  Raffinose <=> Melibiose. Raffinose + H2O <=> Melibiose + D-Fructose (R02410, EC 3.2.1.26). Catalysed by beta-fructofuranosidase: Q7S_07815.
  Melibiose <=> D-Glucose. Melibiose + H2O <=> D-Galactose + D-Glucose (R01101, EC 3.2.1.22). Catalysed by alpha-galactosidase: Q7S_00090.
  Stachyose <=> D-Gal alpha 1->6D-Gal alpha 1->6D-Glucose. Stachyose + H2O <=> D-Gal alpha 1->6D-Gal alpha 1->6D-Glucose + D-Fructose (R03635, EC 3.2.1.26). Catalysed by beta-fructofuranosidase: Q7S_07815.
  D-Gal alpha 1->6D-Gal alpha 1->6D-Glucose <=> D-Galactose. D-Gal alpha 1->6D-Gal alpha 1->6D-Glucose + H2O <=> D-Galactose + Melibiose (R05549, EC 3.2.1.22). Catalysed by alpha-galactosidase: Q7S_00090.
  Raffinose <=> Stachyose. Stachyose + H2O <=> Raffinose + D-Galactose (R03634, EC 3.2.1.22). Catalysed by alpha-galactosidase: Q7S_00090.
  sn-Glycerol 3-phosphate <=> Glycerone phosphate. sn-Glycerol 3-phosphate + NAD+ <=> Glycerone phosphate + NADH + H+ (R00842, EC 1.1.1.94). Catalysed by glycerol-3-phosphate dehydrogenase (NAD(P)+): gpsA (Q7S_22000).
  sn-Glycerol 3-phosphate <=> Glycerone phosphate. sn-Glycerol 3-phosphate + NADP+ <=> Glycerone phosphate + NADPH + H+ (R00844, EC 1.1.1.94). Catalysed by glycerol-3-phosphate dehydrogenase (NAD(P)+): gpsA.
  sn-Glycerol 3-phosphate <=> Glycerol. ATP + Glycerol <=> ADP + sn-Glycerol 3-phosphate (R00847, EC 2.7.1.30). Catalysed by glycerol kinase: Q7S_21930.
  sn-Glycerol 3-phosphate <=> Glycerone phosphate. sn-Glycerol 3-phosphate + FAD <=> Glycerone phosphate + FADH2 (R00848, EC 1.1.5.3). Catalysed by glycerol-3-phosphate dehydrogenase: glpD (Q7S_01040).
  sn-Glycerol 3-phosphate <=> 1-Acyl-sn-glycerol 3-phosphate. Acyl phosphate + sn-Glycerol 3-phosphate <=> 1-Acyl-sn-glycerol 3-phosphate + Orthophosphate (R12241, EC 2.3.1.275). Catalysed by acyl phosphate:glycerol-3-phosphate acyltransferase: Q7S_02795.
  1-Organyl-2-lyso-sn-glycero-3-phosphocholine <=> 1-Radyl-2-acyl-sn-glycero-3-phosphocholine. 1-Radyl-2-acyl-sn-glycero-3-phosphocholine + H2O <=> 1-Organyl-2-lyso-sn-glycero-3-phosphocholine + Carboxylate (R07387, EC 3.1.1.4). Catalysed by phospholipase A1/A2: Q7S_21530.
  1,2-Diacyl-sn-glycerol <=> Phosphatidate. ATP + 1,2-Diacyl-sn-glycerol <=> ADP + Phosphatidate (R02240, EC 2.7.1.107). Catalysed by diacylglycerol kinase (ATP): Q7S_20805.
  N-Acetyl-D-glucosamine 6-phosphate <=> D-Glucosamine 6-phosphate. N-Acetyl-D-glucosamine 6-phosphate + H2O <=> D-Glucosamine 6-phosphate + Acetate (R02059, EC 3.5.1.25). Catalysed by N-acetylglucosamine-6-phosphate deacetylase: nagA (Q7S_16065).
  N-Acetyl-D-glucosamine 6-phosphate <=> N-Acetyl-D-mannosamine 6-phosphate (R02087, EC 5.1.3.9). Catalysed by N-acylglucosamine-6-phosphate 2-epimerase: Q7S_03065.
  N-Acetyl-D-glucosamine 6-phosphate <=> N-Acetylmuramic acid 6-phosphate. (R)-Lactate + N-Acetyl-D-glucosamine 6-phosphate <=> N-Acetylmuramic acid 6-phosphate + H2O (R08555, EC 4.2.1.126). Catalysed by N-acetylmuramic acid 6-phosphate etherase: murQ (Q7S_17255).
  3-(Methylthio)propanoate <=> 1,2-Dihydroxy-5-(methylthio)pent-1-en-3-one. 1,2-Dihydroxy-5-(methylthio)pent-1-en-3-one + Oxygen <=> 3-(Methylthio)propanoate + Formate + CO (R07363, EC 1.13.11.53). Catalysed by 1,2-dihydroxy-3-keto-5-methylthiopentene dioxygenase: Q7S_04485.
  Lactosylceramide <=> Globotriaosylceramide. H2O + Globotriaosylceramide <=> D-Galactose + Lactosylceramide (R05961, EC 3.2.1.22). Catalysed by alpha-galactosidase: Q7S_00090.
  Pectate <=> 4-(4-Deoxy-alpha-D-gluc-4-enuronosyl)-D-galacturonate. Pectate <=> 4-(4-Deoxy-alpha-D-gluc-4-enuronosyl)-D-galacturonate + Pectate (R02361, EC 4.2.2.9). Catalysed by pectate disaccharide-lyase: Q7S_22851.
  4-(4-Deoxy-alpha-D-gluc-4-enuronosyl)-D-galacturonate <=> 5-Dehydro-4-deoxy-D-glucuronate. 4-(4-Deoxy-alpha-D-gluc-4-enuronosyl)-D-galacturonate <=> 2 5-Dehydro-4-deoxy-D-glucuronate (R04382, EC 4.2.2.6). Catalysed by oligogalacturonide lyase: Q7S_22986.
  5-Dehydro-4-deoxy-D-glucuronate <=> (4S)-4,6-Dihydroxy-2,5-dioxohexanoate (R04383, EC 5.3.1.17). Catalysed by 4-deoxy-L-threo-5-hexosulose-uronate ketol-isomerase: Q7S_14330.
  Digalacturonate <=> 4-Deoxy-L-threo-hex-4-enopyranuronate. Digalacturonate <=> 4-Deoxy-L-threo-hex-4-enopyranuronate + D-Galacturonate (R13198, EC 4.2.2.6). Catalysed by oligogalacturonide lyase: Q7S_22986.
  4-Deoxy-L-threo-hex-4-enopyranuronate <=> 5-Dehydro-4-deoxy-D-glucuronate (R13196, EC 4.2.99.25). Catalysed by unsaturated pyranuronate lyase: Q7S_22991.
  Ethanolamine <=> Acetaldehyde. Ethanolamine <=> Acetaldehyde + Ammonia (R00749, EC 4.3.1.7). Catalysed by ethanolamine ammonia-lyase large subunit: Q7S_05360; ethanolamine ammonia-lyase small subunit: Q7S_05365.
  CDP-diacylglycerol <=> Phosphatidylglycerophosphate. CDP-diacylglycerol + sn-Glycerol 3-phosphate <=> CMP + Phosphatidylglycerophosphate (R01801, EC 2.7.8.5). Catalysed by CDP-diacylglycerol---glycerol-3-phosphate 3-phosphatidyltransferase: Q7S_15150.
  Phosphatidylglycerophosphate <=> Phosphatidylglycerol. Phosphatidylglycerophosphate + H2O <=> Phosphatidylglycerol + Orthophosphate (R02029, EC 3.1.3.27). Catalysed by phosphatidylglycerophosphatase A: Q7S_16990; phosphatidylglycerophosphatase B: Q7S_12950.
  Cardiolipin <=> Phosphatidylglycerol. 2 Phosphatidylglycerol <=> Cardiolipin + Glycerol (R07390, EC 2.7.8.-). Catalysed by cardiolipin synthase A/B: cls (Q7S_13110), Q7S_18020.
  D-Glucose 6-phosphate <=> D-Glucose. ATP + D-Glucose <=> ADP + D-Glucose 6-phosphate (R00299, EC 2.7.1.2). Catalysed by glucokinase: glk.
  D-Glucose 6-phosphate <=> D-Fructose 6-phosphate (R00771, EC 5.3.1.9). Catalysed by glucose-6-phosphate isomerase: pgi.
  D-Ornithine <=> 5-Amino-2-oxopentanoic acid. D-Ornithine + 2-Oxo acid <=> 5-Amino-2-oxopentanoic acid + D-Amino acid (R02459, EC 2.6.1.21). Catalysed by D-alanine transaminase: Q7S_12340.
  Lactosylceramide <=> Glucosylceramide. Lactosylceramide + H2O <=> Glucosylceramide + D-Galactose (R03355, EC 3.2.1.23). Catalysed by beta-galactosidase: lacZ.
  Glutathione <=> Cys-Gly. Glutathione + H2O <=> Cys-Gly + L-Glutamate (R00494, EC 3.4.19.13). Catalysed by gamma-glutamyltranspeptidase / glutathione hydrolase: Q7S_12195, Q7S_17060.
  Cys-Gly <=> Glycine + L-Cysteine. Cys-Gly + H2O <=> L-Cysteine + Glycine (R00899, EC 3.4.11.1, 3.4.11.2, 3.4.11.23, 3.4.13.-). Catalysed by leucyl aminopeptidase: Q7S_19690; aminopeptidase N: pepN (Q7S_07405); dipeptidase D: Q7S_04535; PepB aminopeptidase: Q7S_04955.
  Glutathione <=> (5-L-Glutamyl)-L-amino acid. Glutathione + L-Amino acid <=> Cys-Gly + (5-L-Glutamyl)-L-amino acid (R01262, EC 2.3.2.2). Catalysed by gamma-glutamyltranspeptidase / glutathione hydrolase: Q7S_12195, Q7S_17060.
  Glutathione <=> R-S-Glutathione. RX + Glutathione <=> Halide + R-S-Glutathione (R03522, EC 2.5.1.18). Catalysed by glutathione S-transferase: Q7S_00295, Q7S_07780, Q7S_11755, Q7S_13770, Q7S_20525, Q7S_20570, Q7S_20680.
  R-S-Glutathione <=> R-S-Cysteinylglycine. R-S-Glutathione + H2O <=> R-S-Cysteinylglycine + L-Glutamate (R03916, EC 2.3.2.2). Catalysed by gamma-glutamyltranspeptidase / glutathione hydrolase: Q7S_12195, Q7S_17060.
  R-S-Cysteinylglycine <=> S-Substituted L-cysteine. R-S-Cysteinylglycine + H2O <=> S-Substituted L-cysteine + Glycine (R04951, EC 3.4.11.1, 3.4.11.2, 3.4.11.23, 3.4.13.-). Catalysed by leucyl aminopeptidase: Q7S_19690; aminopeptidase N: pepN; dipeptidase D: Q7S_04535; PepB aminopeptidase: Q7S_04955.
  Glutathione disulfide <=> Glutathione. 2 Glutathione + NADP+ <=> Glutathione disulfide + NADPH + H+ (R00115, EC 1.8.1.7). Catalysed by glutathione reductase (NADPH): Q7S_00865.
  Glutathione <=> 5-Oxoproline + Cys-Gly. Glutathione <=> Cys-Gly + 5-Oxoproline (R11861, EC 4.3.2.7). Catalysed by glutathione-specific gamma-glutamylcyclotransferase: Q7S_12420.
  Glutathione disulfide <=> Glutathione. Hydrogen peroxide + 2 Glutathione <=> Glutathione disulfide + 2 H2O (R00274, EC 1.11.1.9). Catalysed by glutathione peroxidase: Q7S_07970, btuE (Q7S_14250).
  Glutathione disulfide <=> Glutathione. 2 Glutathione + ROOH <=> Glutathione disulfide + H2O + ROH (R12578, EC 1.11.1.27). Catalysed by glutathione-dependent peroxiredoxin: Q7S_21830.
  L-Fucono-1,5-lactone <=> L-Fuconate. L-Fucono-1,5-lactone + H2O <=> L-Fuconate (R10689, EC 3.1.1.120). Catalysed by L-fucono-1,5-lactonase: Q7S_23596.
  Peptide <=> L-Proline. Peptide + H2O <=> L-Proline + Peptide (R00135, EC 3.4.11.5). Catalysed by proline iminopeptidase: Q7S_14550.
  4-Carboxy-4-hydroxy-2-oxoadipate <=> Oxaloacetate. 4-Carboxy-4-hydroxy-2-oxoadipate <=> Oxaloacetate + Pyruvate (R00350, EC 4.1.3.17). Catalysed by 4-hydroxy-4-methyl-2-oxoglutarate aldolase: Q7S_13290.
  4-Hydroxy-2-oxoglutarate <=> Glyoxylate. 4-Hydroxy-2-oxoglutarate <=> Pyruvate + Glyoxylate (R00470, EC 4.1.3.42). Catalysed by 2-dehydro-3-deoxyphosphogluconate aldolase / (4S)-4-hydroxy-2-oxoglutarate aldolase: Q7S_10155, Q7S_11880.
  L-Asparagine <=> L-Aspartate. L-Asparagine + H2O <=> L-Aspartate + Ammonia (R00485, EC 3.5.1.1). Catalysed by L-asparaginase: ansA (Q7S_10410); L-asparaginase / beta-aspartyl-peptidase: Q7S_06780.
  L-Asparagine <=> L-Aspartate. ATP + L-Aspartate + L-Glutamine + H2O <=> AMP + Diphosphate + L-Asparagine + L-Glutamate (R00578, EC 6.3.5.4). Catalysed by asparagine synthase (glutamine-hydrolysing): asnB (Q7S_16080).
  ITP <=> IDP. ITP + H2O <=> IDP + Orthophosphate (R00719, EC 3.6.1.73). Catalysed by inosine/xanthosine triphosphatase: Q7S_19375.
  ITP <=> IMP. ITP + H2O <=> IMP + Diphosphate (R00720, EC 3.6.1.66). Catalysed by XTP/dITP diphosphohydrolase: Q7S_17890; nucleoside triphosphate diphosphatase: mazG.
  ITP <=> IDP. ATP + IDP <=> ADP + ITP (R00722, EC 2.7.4.6). Catalysed by nucleoside-diphosphate kinase: ndk.
  Ethanol <=> Acetaldehyde. Ethanol + NADP+ <=> Acetaldehyde + NADPH + H+ (R00746, EC 1.1.1.2). Catalysed by alcohol/geraniol dehydrogenase (NADP+): Q7S_02940; alcohol dehydrogenase (NADP+): Q7S_09785, Q7S_11925.
  Ethanol <=> Acetaldehyde. Ethanol + NAD+ <=> Acetaldehyde + NADH + H+ (R00754, EC 1.1.1.1). Catalysed by S-(hydroxymethyl)glutathione dehydrogenase / alcohol dehydrogenase: Q7S_06810; acetaldehyde dehydrogenase / alcohol dehydrogenase: Q7S_13160; alcohol dehydrogenase, propanol-preferring: Q7S_14445; alcohol dehydrogenase: Q7S_19575, Q7S_25071.
  D-Ribose <=> D-Ribose 5-phosphate. ATP + D-Ribose <=> ADP + D-Ribose 5-phosphate (R01051, EC 2.7.1.15). Catalysed by ribokinase: Q7S_04700, Q7S_17560, Q7S_18010, Q7S_22340.
  ADP-ribose <=> D-Ribose 5-phosphate. ADP-ribose + H2O <=> AMP + D-Ribose 5-phosphate (R01054, EC 3.6.1.13, 3.6.1.-). Catalysed by ADP-ribose diphosphatase: nudF (Q7S_02880); ADP compounds hydrolase: nudE (Q7S_01300).
  Butanal <=> Butanoyl-CoA. Butanal + CoA + NAD+ <=> Butanoyl-CoA + NADH + H+ (R01172, EC 1.2.1.10). Catalysed by acetaldehyde dehydrogenase / alcohol dehydrogenase: Q7S_13160.
  2-Oxosuccinamate <=> Oxaloacetate. 2-Oxosuccinamate + H2O <=> Oxaloacetate + Ammonia (R00348, EC 3.5.1.3). Catalysed by omega-amidase: Q7S_04465.
  5-Methylcytosine <=> Thymine. 5-Methylcytosine + H2O <=> Thymine + Ammonia (R01411, EC 3.5.4.1). Catalysed by cytosine/creatinine deaminase: Q7S_01380, Q7S_09275.
  2-Dehydro-3-deoxy-D-xylonate <=> Pyruvate. 2-Dehydro-3-deoxy-D-xylonate <=> Pyruvate + Glycolaldehyde (R01782, EC 4.1.2.28). Catalysed by 2-dehydro-3-deoxy-D-pentonate aldolase: Q7S_12200.
  D-Xylose <=> D-Xylulose (R01432, EC 5.3.1.5). Catalysed by xylose isomerase: Q7S_04675, Q7S_12840.
  Cob(I)alamin <=> Cobamide coenzyme. ATP + Cob(I)alamin <=> Triphosphate + Cobamide coenzyme (R01492, EC 2.5.1.17). Catalysed by cob(I)alamin adenosyltransferase: Q7S_12990.
  Deoxycytidine <=> dCMP. dCMP + H2O <=> Deoxycytidine + Orthophosphate (R01664, EC 3.1.3.5, 3.1.3.89). Catalysed by 5'-nucleotidase: Q7S_16075; 5'/3'-nucleotidase: surE; 5'-deoxynucleotidase: Q7S_06040.
  Pyridoxal <=> Pyridoxine. Pyridoxine + NADP+ <=> Pyridoxal + NADPH + H+ (R01708, EC 1.1.1.65). Catalysed by pyridoxine 4-dehydrogenase: Q7S_25091.
  Pyridoxal <=> Pyridoxamine. Pyridoxamine + H2O + Oxygen <=> Pyridoxal + Ammonia + Hydrogen peroxide (R01710, EC 1.4.3.5). Catalysed by pyridoxamine 5'-phosphate oxidase: Q7S_13785.
  Pyridoxal <=> Pyridoxine. Pyridoxine + Oxygen <=> Pyridoxal + Hydrogen peroxide (R01711, EC 1.4.3.5). Catalysed by pyridoxamine 5'-phosphate oxidase: Q7S_13785.
  (R)-S-Lactoylglutathione <=> (R)-Lactate. (R)-S-Lactoylglutathione + H2O <=> Glutathione + (R)-Lactate (R01736, EC 3.1.2.6). Catalysed by hydroxyacylglutathione hydrolase: Q7S_04340, Q7S_07380.
  2-Keto-D-gluconic acid <=> D-Gluconic acid. D-Gluconic acid + NADP+ <=> 2-Keto-D-gluconic acid + NADPH + H+ (R01739, EC 1.1.1.215). Catalysed by glyoxylate/hydroxypyruvate/2-ketogluconate reductase: Q7S_00065.
  2-Keto-D-gluconic acid <=> D-Gluconic acid. D-Gluconic acid + FAD <=> 2-Keto-D-gluconic acid + FADH2 (R01741, EC 1.1.99.3). Catalysed by gluconate 2-dehydrogenase alpha chain: Q7S_10650, Q7S_23801; gluconate 2-dehydrogenase gamma chain: Q7S_10655, Q7S_23796.
  O-Acetyl-L-homoserine <=> L-Homoserine. Acetyl-CoA + L-Homoserine <=> CoA + O-Acetyl-L-homoserine (R01776, EC 2.3.1.31). Catalysed by homoserine O-succinyltransferase/O-acetyltransferase: Q7S_20915.
  Quinate <=> 3-Dehydroquinate. Quinate + PQQ <=> PQQH2 + 3-Dehydroquinate (R01873, EC 1.1.5.8). Catalysed by quinate dehydrogenase (quinone): Q7S_24111.
  O-Acetyl-L-homoserine <=> L-Homocysteine. O-Acetyl-L-homoserine + Thiosulfate + Thioredoxin + H+ <=> L-Homocysteine + Sulfite + Thioredoxin disulfide + Acetate (R02026). Catalysed by cystathionine gamma-synthase: Q7S_21870.
  Mannitol <=> D-Mannitol 1-phosphate. D-Mannitol 1-phosphate + H2O <=> Mannitol + Orthophosphate (R02167, EC 3.1.3.22). Catalysed by mannitol-1-/sugar-/sorbitol-6-phosphatase: Q7S_06030; mannitol-1-/sugar-/sorbitol-6-/2-deoxyglucose-6-phosphatase: Q7S_14325.
  D-Mannitol 1-phosphate <=> D-Fructose 6-phosphate. D-Mannitol 1-phosphate + NAD+ <=> D-Fructose 6-phosphate + NADH + H+ (R00758, EC 1.1.1.17). Catalysed by mannitol-1-phosphate 5-dehydrogenase: Q7S_00165.
  (S)-Lactaldehyde <=> (S)-Lactate. (S)-Lactaldehyde + NAD+ + H2O <=> (S)-Lactate + NADH + H+ (R01446, EC 1.2.1.22). Catalysed by lactaldehyde dehydrogenase / glycolaldehyde dehydrogenase: Q7S_24366.
  (S)-Lactaldehyde <=> Methylglyoxal. (S)-Lactaldehyde + NAD+ <=> Methylglyoxal + NADH + H+ (R10715, EC 1.1.1.6). Catalysed by glycerol dehydrogenase: gldA.
  Arachidonate <=> Phosphatidylcholine. Phosphatidylcholine + H2O <=> 1-Acyl-sn-glycero-3-phosphocholine + Arachidonate (R01317, EC 3.1.1.4). Catalysed by phospholipase A1/A2: Q7S_21530.
  Nicotinamide-beta-riboside <=> Nicotinamide. Nicotinamide-beta-riboside + Orthophosphate <=> Nicotinamide + alpha-D-Ribose 1-phosphate (R02294, EC 2.4.2.1). Catalysed by purine-nucleoside phosphorylase: Q7S_19450.
  Nicotinamide-beta-riboside <=> Nicotinamide D-ribonucleotide. Nicotinamide D-ribonucleotide + H2O <=> Nicotinamide-beta-riboside + Orthophosphate (R02323, EC 3.1.3.5). Catalysed by 5'-nucleotidase: Q7S_16075; 5'/3'-nucleotidase: surE.
  Nicotinamide D-ribonucleotide <=> NAD+. NAD+ + H2O <=> AMP + Nicotinamide D-ribonucleotide (R00103, EC 3.6.1.22, 3.6.1.9). Catalysed by NAD+ diphosphatase: nudC; nucleoside triphosphate diphosphatase: mazG.
  Nicotinamide D-ribonucleotide <=> NAD+. ATP + Nicotinamide D-ribonucleotide <=> Diphosphate + NAD+ (R00137, EC 2.7.7.1, 2.7.7.18). Catalysed by nicotinate-nucleotide adenylyltransferase: nadD; HTH-type transcriptional regulator, transcriptional repressor of NAD biosynthesis genes: Q7S_19425.
  Nicotinamide D-ribonucleotide <=> Nicotinate D-ribonucleotide. Nicotinamide D-ribonucleotide + H2O <=> Nicotinate D-ribonucleotide + Ammonia (R02322, EC 3.5.1.42). Catalysed by nicotinamide-nucleotide amidase: Q7S_03190.

The pathway described above: Metabolic pathways - Rahnella aquatilis HX2
KEGG pathway raa01100
